A KEGG organism pathway
Organism: Brucella suis VBI22 (Prokaryotes > Bacteria > Alphaproteobacteria > Brucella)
The steps and any description are KEGG's general ones. This genome's genes are matched to them by orthology.

[Reaction sequence 1]
(1) L-Serine <=> O-Acetyl-L-serine. L-Serine + Acetyl-CoA <=> O-Acetyl-L-serine + CoA (R00586, EC 2.3.1.30). Catalysed by serine O-acetyltransferase: cysE (BSVBI22_A1258).
(2) O-Acetyl-L-serine + Hydrogen sulfide => L-Cysteine. O-Acetyl-L-serine + Hydrogen sulfide <=> L-Cysteine + Acetate (R00897, EC 2.5.1.47). Catalysed by cysteine synthase: BSVBI22_A1049, BSVBI22_A0789.

[Reaction sequence 2 (genes listed for only part of it)]
(1) L-Aspartate => 4-Phospho-L-aspartate. ATP + L-Aspartate <=> ADP + 4-Phospho-L-aspartate (R00480, EC 2.7.2.4). Catalysed by aspartate kinase: BSVBI22_A1867.
(2) 4-Phospho-L-aspartate => L-Aspartate 4-semialdehyde. L-Aspartate 4-semialdehyde + Orthophosphate + NADP+ <=> 4-Phospho-L-aspartate + NADPH + H+ (R02291, EC 1.2.1.11). Catalysed by aspartate-semialdehyde dehydrogenase: asd (BSVBI22_B0879).
(3) L-Aspartate 4-semialdehyde <=> L-Homoserine. L-Homoserine + NAD+ <=> L-Aspartate 4-semialdehyde + NADH + H+ (R01773, EC 1.1.1.3). Catalysed by homoserine dehydrogenase: hom (BSVBI22_A1270). Alternatively: L-Homoserine + NADP+ <=> L-Aspartate 4-semialdehyde + NADPH + H+ (R01775, EC 1.1.1.3). Catalysed by homoserine dehydrogenase: hom.
(4) L-Homoserine <=> O-Succinyl-L-homoserine. Succinyl-CoA + L-Homoserine <=> CoA + O-Succinyl-L-homoserine (R01777, EC 2.3.1.46). Catalysed by homoserine O-succinyltransferase/O-acetyltransferase: metA (BSVBI22_B0481).
(5) O-Succinyl-L-homoserine => L-Cystathionine. Reaction R03260. No gene is listed for this step.
(6) From the product of step 3: L-Homoserine => O-Phospho-L-homoserine. Reaction R01771. No gene is listed for this step.
(7) O-Phospho-L-homoserine => L-Cystathionine. Reaction R13363. No gene is listed for this step.
(8) L-Cystathionine => L-Homocysteine. L-Cystathionine + H2O <=> L-Homocysteine + Ammonia + Pyruvate (R01286, EC 4.4.1.13). Catalysed by cysteine-S-conjugate beta-lyase: metC (BSVBI22_A0735).
(9) L-Homocysteine => L-Methionine. 5-Methyltetrahydrofolate + L-Homocysteine <=> Tetrahydrofolate + L-Methionine (R00946, EC 2.1.1.13). Catalysed by 5-methyltetrahydrofolate--homocysteine methyltransferase: metH (BSVBI22_A0188).

[Reaction sequence 3 (genes listed for only part of it)]
(1) L-Methionine => S-Adenosyl-L-methionine. Orthophosphate + Diphosphate + S-Adenosyl-L-methionine <=> ATP + L-Methionine + H2O (R00177, EC 2.5.1.6). Catalysed by S-adenosylmethionine synthetase: metK (BSVBI22_A2156).
(2) S-Adenosyl-L-methionine => S-Adenosyl-L-homocysteine. Reaction R04858. No gene is listed for this step.
(3) S-Adenosyl-L-homocysteine => L-Homocysteine. S-Adenosyl-L-homocysteine + H2O <=> Adenosine + L-Homocysteine (R00192, EC 3.13.2.1). Catalysed by adenosylhomocysteinase: ahcY (BSVBI22_A2093).
(4) L-Serine + L-Homocysteine => L-Cystathionine. Reaction R01290. No gene is listed for this step.

[Further reactions]
* 5'-Methylthioadenosine => 5-Methylthio-D-ribose. 5'-Methylthioadenosine + H2O <=> Adenine + 5-Methylthio-D-ribose (R01401, EC 3.2.2.9). Catalysed by adenosylhomocysteine nucleosidase: BSVBI22_B0356.
* 5'-Methylthioadenosine => S-Methyl-5-thio-D-ribose 1-phosphate. 5'-Methylthioadenosine + Orthophosphate <=> Adenine + S-Methyl-5-thio-D-ribose 1-phosphate (R01402, EC 2.4.2.28). Catalysed by purine-nucleoside/S-methyl-5'-thioadenosine phosphorylase / adenosine deaminase: BSVBI22_A1524.
* S-Adenosyl-L-homocysteine => S-Ribosyl-L-homocysteine. S-Adenosyl-L-homocysteine + H2O <=> S-Ribosyl-L-homocysteine + Adenine (R00194, EC 3.2.2.9). Catalysed by adenosylhomocysteine nucleosidase: BSVBI22_B0356.
* L-Methionine => Methanethiol. L-Methionine + H2O <=> Methanethiol + Ammonia + 2-Oxobutanoate (R00654, EC 4.4.1.11). Catalysed by methionine-gamma-lyase: BSVBI22_A1961.
* Methanethiol => L-Methionine. O-Acetyl-L-homoserine + Methanethiol <=> L-Methionine + Acetate (R00651, EC 2.5.1.49). Catalysed by O-acetylhomoserine (thiol)-lyase: BSVBI22_A0789.
* L-Homoserine => O-Acetyl-L-homoserine. Acetyl-CoA + L-Homoserine <=> CoA + O-Acetyl-L-homoserine (R01776, EC 2.3.1.31). Catalysed by homoserine O-succinyltransferase/O-acetyltransferase: metA.
* O-Acetyl-L-homoserine => L-Homocysteine. O-Acetyl-L-homoserine + Hydrogen sulfide <=> L-Homocysteine + Acetate (R01287, EC 2.5.1.49). Catalysed by O-acetylhomoserine (thiol)-lyase: BSVBI22_A0789.
* O-Acetyl-L-homoserine => L-Homocysteine. O-Acetyl-L-homoserine + Thiosulfate + Thioredoxin + H+ <=> L-Homocysteine + Sulfite + Thioredoxin disulfide + Acetate (R02026). Catalysed by O-acetylhomoserine (thiol)-lyase: BSVBI22_A0789.
* (S)-2-Aminobutanoate => gamma-L-Glutamyl-L-2-aminobutyrate. ATP + L-Glutamate + (S)-2-Aminobutanoate <=> ADP + Orthophosphate + gamma-L-Glutamyl-L-2-aminobutyrate (R10993, EC 6.3.2.2). Catalysed by glutamate---cysteine ligase: BSVBI22_B0755.
* O-Succinyl-L-homoserine => L-Homocysteine. O-Succinyl-L-homoserine + Hydrogen sulfide <=> L-Homocysteine + Succinate (R01288, EC 2.5.1.-). Catalysed by O-succinylhomoserine sulfhydrylase: metZ (BSVBI22_A0306).
* L-Cysteine <=> Pyruvate. L-Cysteine + H2O <=> Hydrogen sulfide + Pyruvate + Ammonia (R00782, EC 4.4.1.13). Catalysed by cysteine-S-conjugate beta-lyase: metC.
* 3-Sulfino-L-alanine => 3-Sulfinylpyruvate. 3-Sulfino-L-alanine + 2-Oxoglutarate <=> 3-Sulfinylpyruvate + L-Glutamate (R02619, EC 2.6.1.1). Catalysed by aspartate aminotransferase: aspC (BSVBI22_A1489).
* Mercaptopyruvate => Pyruvate. Mercaptopyruvate + Thioredoxin <=> Hydrogen sulfide + Pyruvate + Thioredoxin disulfide (R03105, EC 2.8.1.2). Catalysed by thiosulfate/3-mercaptopyruvate sulfurtransferase: BSVBI22_A1051.
* L-Cysteine <=> Mercaptopyruvate. L-Cysteine + 2-Oxoglutarate <=> Mercaptopyruvate + Glutamate (R00896, EC 2.6.1.1). Catalysed by aspartate aminotransferase: aspC.
* L-Cysteate <=> 3-Sulfopyruvate. L-Cysteate + 2-Oxoglutarate <=> 3-Sulfopyruvate + L-Glutamate (R02433, EC 2.6.1.1). Catalysed by aspartate aminotransferase: aspC.
* L-Cystine => Thiocysteine. L-Cystine + H2O <=> Pyruvate + Ammonia + Thiocysteine (R02408, EC 4.4.1.13). Catalysed by cysteine-S-conjugate beta-lyase: metC.
* L-Serine => Dehydroalanine. L-Serine <=> Dehydroalanine + H2O (R00590, EC 4.3.1.17). Catalysed by L-serine dehydratase: sda (BSVBI22_A1171).
* O-Phospho-L-serine <=> 3-Phosphonooxypyruvate. O-Phospho-L-serine + 2-Oxoglutarate <=> 3-Phosphonooxypyruvate + L-Glutamate (R04173, EC 2.6.1.52). Catalysed by phosphoserine aminotransferase: serC (BSVBI22_A1683).
* 3-Phosphonooxypyruvate <=> 3-Phospho-D-glycerate. 3-Phospho-D-glycerate + NAD+ <=> 3-Phosphonooxypyruvate + NADH + H+ (R01513, EC 1.1.1.95). Catalysed by D-3-phosphoglycerate dehydrogenase / 2-oxoglutarate reductase: serA-1 (BSVBI22_A1681), serA-2 (BSVBI22_B0449).
* O-Phospho-L-serine => L-Cysteine. O-Phospho-L-serine + Hydrogen sulfide <=> L-Cysteine + Orthophosphate (R07274, EC 2.5.1.47). Catalysed by cysteine synthase: BSVBI22_A1049, BSVBI22_A0789.
* (2R)-3-Sulfolactate <=> 3-Sulfopyruvate. (2R)-3-Sulfolactate + NAD+ <=> 3-Sulfopyruvate + NADH + H+ (R07136, EC 1.1.1.37). Catalysed by malate dehydrogenase: mdh (BSVBI22_A1923).

[Compounds on the reference map, across all species]
S-Adenosyl-L-methionine; S-Adenosyl-L-homocysteine; Pyruvate; L-Alanine; L-Aspartate; Glutathione; Sulfate; L-Serine; L-Methionine; Sulfite; L-Cysteine; 2-Oxobutanoate; L-Homocysteine; 5'-Methylthioadenosine; 3-Phospho-D-glycerate; L-Homoserine; Hydrogen sulfide; Methanethiol; L-Aspartate 4-semialdehyde; L-Cystine; L-Cysteate; 3-Sulfino-L-alanine; D-Cysteine; Mercaptopyruvate; O-Acetyl-L-serine; O-Phospho-L-serine; O-Acetyl-L-homoserine; O-Phospho-L-homoserine; O-Succinyl-L-homoserine; S-Adenosylmethioninamine; 4-Methylthio-2-oxobutanoic acid; 1-Aminocyclopropane-1-carboxylate; L-Homocystine; Thiocysteine; Dehydroalanine; L-Cystathionine; (S)-2-Aminobutanoate; L-Methionine S-oxide; 4-Phospho-L-aspartate; 5-Methylthio-D-ribose; N-Formylmethionine; 3-Phosphonooxypyruvate; S-Inosyl-L-homocysteine; S-Ribosyl-L-homocysteine; S-Methyl-5-thio-D-ribose 1-phosphate; S-Methyl-5-thio-D-ribulose 1-phosphate; Nicotianamine; Aminoacyl-L-methionine; S-Glutathionyl-L-cysteine; 3-Sulfinylpyruvate; 3-Sulfopyruvate; 3-Mercaptolactate; S-Sulfo-L-cysteine; Ethylene; 3-(Methylthio)propanoate; Sulfur dioxide; 1-Deoxy-D-xylulose 5-phosphate; HSO3-; (S)-3-Sulfolactate; (2R)-3-Sulfolactate; 1,2-Dihydroxy-5-(methylthio)pent-1-en-3-one; 2,3-Diketo-5-methylthiopentyl-1-phosphate; 2-Hydroxy-3-keto-5-methylthiopentenyl-1-phosphate; N-Acyl-L-homoserine lactone; 5'-S-Methyl-5'-thioinosine; gamma-L-Glutamyl-L-2-aminobutyrate; Ophthalmate; S-Methyl-1-thio-D-xylulose 5-phosphate

This pathway is Cysteine and methionine metabolism - Brucella suis VBI22.
KEGG pathway bsv00270
Class: Metabolism > Amino acid metabolism

Cysteine and methionine are sulfur-containing amino acids. Cysteine is synthesized from serine through different pathways in different organism groups. In bacteria and plants, cysteine is converted from serine (via acetylserine) by transfer of hydrogen sulfide. In animals, methionine-derived homocysteine is used as sulfur source and its condensation product with serine (cystathionine) is converted to cysteine. Cysteine is metabolized to pyruvate in multiple routes. Methionine is an essential amino acid, which animals cannot synthesize. In bacteria and plants, methionine is synthesized from aspartate. S-Adenosylmethionine (SAM), synthesized from methionine and ATP, is a methyl group donor in many important transfer reactions including DNA methylation for regulation of gene expression. SAM may also be used to regenerate methionine in the methionine salvage pathway.

[Modules complete in this genome]
* Cysteine biosynthesis, serine => cysteine (M00021)

[Related pathways]
* Glycolysis / Gluconeogenesis; Alanine, aspartate and glutamate metabolism; Glycine, serine and threonine metabolism; Valine, leucine and isoleucine biosynthesis; Taurine and hypotaurine metabolism; Glutathione metabolism; Pyruvate metabolism; Propanoate metabolism; Pantothenate and CoA biosynthesis; Terpenoid backbone biosynthesis; Sulfur metabolism
